A KEGG organism pathway
Organism: Nostoc piscinale (Prokaryotes > Bacteria > Cyanobacteriota > Nostoc)
Derived from the reference map by orthology, which does not show that the pathway is active here.
Only part of this genome's gene assignments is listed here.

Reactions:
  Nitrogen => Ammonia. 16 ATP + Nitrogen + 8 Reduced ferredoxin + 8 H+ + 16 H2O <=> 16 Orthophosphate + 16 ADP + 8 Oxidized ferredoxin + 2 Ammonia + Hydrogen (R05185, EC 1.18.6.1). Catalysed by nitrogenase iron protein NifH: nifH (ACX27_12125).

Name of this pathway: Nitrogen cycle - Nostoc piscinale
KEGG pathway npz01310
Class: Pathway map
